consensus_com (YunliEricHsieh/IMIC): Reactions with no subsystem (part 56 of 162)
Organism: an organism or community that the file does not name
46886 reactions and 11786 genes.

14355. MNXR95862_c2
   MNXM20 + MNXM144 → MNXM741173 + MNXM244  (cytosol_2)
   Genes: HLX44_RS05075

14356. MNXR188441_c2
   MNXM8 + MNXM727276 + MNXM244 → MNXM10 + MNXM13 + MNXM1104266  (cytosol_2)
   Genes: HLX44_RS19465

14357. MNXR149075_c2
   MNXM1 + MNXM10 + MNXM733433 → MNXM8 + MNXM728618  (cytosol_2)
   Genes: HLX44_RS04150 or HLX44_RS04220 or HLX44_RS09055 or HLX44_RS14605 or HLX44_RS14965 or HLX44_RS15980 or HLX44_RS19720 or HLX44_RS03590

14358. MNXR149081_c2
   MNXM1 + MNXM728618 + MNXM731940 → MNXM13 + MNXM728599 + MNXM740696  (cytosol_2)
   Genes: HLX44_RS04150 or HLX44_RS04220 or HLX44_RS09055 or HLX44_RS14605 or HLX44_RS14965 or HLX44_RS15980 or HLX44_RS19720 or HLX44_RS03790 or HLX44_RS03785 or HLX44_RS13355 or HLX44_RS19760

14359. MNXR152659_c2_r
   MNXM1 + MNXM738702 + MNXM728599 → MNXM5 + MNXM733306  (cytosol_2)
   Genes: HLX44_RS04150 or HLX44_RS04220 or HLX44_RS09055 or HLX44_RS14605 or HLX44_RS14965 or HLX44_RS15980 or HLX44_RS19720 or HLX44_RS07790

14360. MNXR107366_c2
   MNXM5 + MNXM727276 + MNXM858 → MNXM1 + MNXM738702 + MNXM406  (cytosol_2)
   Genes: HLX44_RS01055 or HLX44_RS03945 or HLX44_RS14005 or HLX44_RS18600 or HLX44_RS19790

14361. MNXR101892_c2
   MNXM1 + MNXM738702 + MNXM509 → MNXM5 + MNXM223  (cytosol_2)
   Genes: HLX44_RS04605 or HLX44_RS11650

14362. MNXR134312_c2
   H2O + MNXM5 + MNXM39 + MNXM734122 → MNXM738702 + MNXM735438 + MNXM733932  (cytosol_2)
   Genes: HLX44_RS10380

14363. MNXR95149_c2
   H2O + MNXM735438 + MNXM1106 → MNXM310 + MNXM729302 + MNXM732620  (cytosol_2)

14364. MNXR100355_c2
   MNXM310 + MNXM490899 → MNXM1093274  (cytosol_2)
   Genes: HLX44_RS07055 or HLX44_RS13845 or HLX44_RS14365

14365. MNXR100353_c2
   H2O + MNXM1093274 → MNXM1 + MNXM731834 + MNXM490899  (cytosol_2)
   Genes: HLX44_RS00045 or HLX44_RS10595 or HLX44_RS16735

14366. MNXR101893_c2
   MNXM1 + MNXM738702 + MNXM2178 → MNXM5 + MNXM558  (cytosol_2)
   Genes: HLX44_RS04605

14367. MNXR99639_c2
   MNXM737340 + MNXM558 → MNXM25 + MNXM2178  (cytosol_2)

14368. MNXR190674_c2
   MNXM1102072 + MNXM2178 → MNXM1 + MNXM1102167 + MNXM509  (cytosol_2)
   Genes: HLX44_RS09960 or HLX44_RS12380

14369. MNXR152916_c2
   H2O + MNXM1102167 → MNXM168 + MNXM731818  (cytosol_2)
   Genes: HLX44_RS10325

14370. MNXR152916_c2_r
   MNXM168 + MNXM731818 → H2O + MNXM1102167  (cytosol_2)
   Genes: HLX44_RS10325

14371. MNXR188155_c2_r
   MNXM1 + MNXM1102167 + MNXM300 → MNXM29 + MNXM1102072  (cytosol_2)
   Genes: HLX44_RS12680

14372. MNXR152974_c2
   MNXM1102072 + MNXM726864 → MNXM1140 + MNXM733831  (cytosol_2)
   Genes: HLX44_RS11810 or HLX44_RS16810

14373. MNXR152974_c2_r
   MNXM1140 + MNXM733831 → MNXM1102072 + MNXM726864  (cytosol_2)
   Genes: HLX44_RS11810 or HLX44_RS16810

14374. MNXR188219_c2
   MNXM1102072 + MNXM123 → MNXM1 + MNXM1102167 + MNXM738804  (cytosol_2)
   Genes: HLX44_RS17210

14375. MNXR107476_c2_r
   MNXM1 + MNXM1102167 + MNXM726760 → MNXM1102072 + MNXM3507  (cytosol_2)
   Genes: HLX44_RS01270

14376. MNXR188944_c2
   MNXM738702 + MNXM1102072 + MNXM76 → MNXM1 + MNXM5 + MNXM1103313 + MNXM738804 + MNXM1984 + MNXM828  (cytosol_2)
   Genes: HLX44_RS03605

14377. MNXR152703_c2
   H2O + MNXM1103313 → MNXM168 + MNXM736134  (cytosol_2)

14378. MNXR188451_c2_r
   MNXM168 + MNXM1103415 → MNXM9 + MNXM1101977  (cytosol_2)
   Genes: HLX44_RS08065

14379. MNXR190714_c2_r
   MNXM1 + MNXM1101977 + MNXM408 → MNXM1103325 + MNXM124  (cytosol_2)

14380. MNXR190714_c2
   MNXM1103325 + MNXM124 → MNXM1 + MNXM1101977 + MNXM408  (cytosol_2)

14381. MNXR190692_c2_r
   MNXM1 + MNXM1101977 + MNXM6170 → MNXM1103325 + MNXM943  (cytosol_2)
   Genes: HLX44_RS13975

14382. MNXR188491_c2
   MNXM1 + MNXM1104453 + MNXM274 → MNXM11 + MNXM1108016  (cytosol_2)
   Genes: HLX44_RS18745

14383. MNXR188523_c2
   H2O + MNXM1108016 → MNXM9 + MNXM1102169  (cytosol_2)
   Genes: HLX44_RS11740

14384. MNXR188521_c2
   MNXM9 + MNXM1102169 → MNXM1 + MNXM274 + MNXM1103205  (cytosol_2)
   Genes: HLX44_RS00620

14385. MNXR111790_c2
   MNXM1103205 + MNXM1993 → MNXM9 + MNXM6921  (cytosol_2)
   Genes: HLX44_RS19595

14386. MNXR111792_c2
   MNXM3 + MNXM6921 → MNXM40333 + MNXM6123  (cytosol_2)
   Genes: HLX44_RS10295

14387. MNXR103371_c2
   MNXM1 + MNXM40333 + MNXM73 → MNXM3 + MNXM23  (cytosol_2)
   Genes: HLX44_RS08265

14388. MNXR103067_c2
   H2O + MNXM23 + MNXM232 → MNXM13 + MNXM26 + MNXM191  (cytosol_2)
   Genes: HLX44_RS05320 or HLX44_RS15130

14389. MNXR95269_c2
   MNXM3 + MNXM26 → MNXM40333 + MNXM280  (cytosol_2)
   Genes: HLX44_RS08360

14390. MNXR95427_c2
   H2O + MNXM280 → MNXM1 + MNXM9 + MNXM26  (cytosol_2)
   Genes: HLX44_RS16695

14391. MNXR95841_c2
   MNXM1 + MNXM3 + MNXM355 → MNXM11 + MNXM8  (cytosol_2)
   Genes: HLX44_RS12665

14392. MNXR96232_c2
   MNXM8 + MNXM1104965 → MNXM1 + MNXM10 + MNXM729595  (cytosol_2)
   Genes: HLX44_RS10680

14393. MNXR149092_c2
   MNXM1 + MNXM10 + MNXM728711 → MNXM8 + MNXM728536  (cytosol_2)
   Genes: HLX44_RS04150 or HLX44_RS04220 or HLX44_RS09055 or HLX44_RS14605 or HLX44_RS14965 or HLX44_RS15980 or HLX44_RS19720 or HLX44_RS03590

14394. MNXR134955_c2
   MNXM728536 + MNXM731940 → MNXM13 + MNXM740696 + MNXM10116  (cytosol_2)
   Genes: HLX44_RS03785 and HLX44_RS13355

14395. MNXR134956_c2
   MNXM1 + MNXM738702 + MNXM10116 → MNXM5 + MNXM10035  (cytosol_2)
   Genes: HLX44_RS07790 or HLX44_RS05330

14396. MNXR134957_c2
   MNXM10035 → H2O + MNXM9168  (cytosol_2)
   Genes: HLX44_RS05170 and HLX44_RS15835

14397. MNXR134958_c2
   MNXM1 + MNXM738702 + MNXM9168 → MNXM5 + MNXM7607  (cytosol_2)
   Genes: HLX44_RS20205

14398. MNXR153102_c2
   MNXM5 + MNXM737082 → MNXM1 + MNXM738702 + MNXM416  (cytosol_2)
   Genes: HLX44_RS12105

14399. MNXR188515_c2
   2 MNXM1 + MNXM1104453 + MNXM555 → MNXM11 + MNXM13 + MNXM1108016  (cytosol_2)
   Genes: HLX44_RS10015

14400. MNXR102180_c2
   MNXM1 + MNXM1602 → MNXM13 + MNXM404  (cytosol_2)
   Genes: none (spontaneous)

14401. MNXR191848_c2
   MNXM76 + MNXM404 → MNXM1106762 + MNXM153  (cytosol_2)
   Genes: HLX44_RS17375

14402. MNXR154655_c2_r
   MNXM1105732 + MNXM1106762 → H2O + MNXM1092539  (cytosol_2)
   Genes: HLX44_RS19035

14403. MNXR154655_c2
   H2O + MNXM1092539 → MNXM1105732 + MNXM1106762  (cytosol_2)
   Genes: HLX44_RS19035

14404. MNXR95854_c2
   MNXM1 + MNXM1105732 + MNXM727687 → MNXM13 + MNXM727276 + MNXM726864  (cytosol_2)
   Genes: HLX44_RS07235 or HLX44_RS16805

14405. MNXR152975_c2
   MNXM1102072 + MNXM726864 → MNXM1140 + MNXM733832  (cytosol_2)
   Genes: HLX44_RS11810 or HLX44_RS16810

14406. MNXR152975_c2_r
   MNXM1140 + MNXM733832 → MNXM1102072 + MNXM726864  (cytosol_2)
   Genes: HLX44_RS11810 or HLX44_RS16810

14407. MNXR189904_c2
   2 MNXM1102072 + MNXM414 → MNXM1 + 2 MNXM1102167 + MNXM739346  (cytosol_2)
   Genes: HLX44_RS10405

14408. MNXR107780_c2_r
   MNXM1 + MNXM1102167 + MNXM1105835 → MNXM1102072 + MNXM2692  (cytosol_2)
   Genes: HLX44_RS01725

14409. MNXR146713_c2
   2 MNXM1102072 + MNXM414 → 2 MNXM1 + 2 MNXM1102167 + MNXM739347  (cytosol_2)
   Genes: HLX44_RS05140 or HLX44_RS07940

14410. MNXR146715_c2_r
   MNXM1 + 2 MNXM1102167 + MNXM739345 → 2 MNXM1102072 + MNXM414  (cytosol_2)
   Genes: HLX44_RS05140 or HLX44_RS07940

14411. MNXR188155_c2
   MNXM29 + MNXM1102072 → MNXM1 + MNXM1102167 + MNXM300  (cytosol_2)
   Genes: HLX44_RS12680

14412. MNXR108123_c2_r
   MNXM1 + MNXM1102167 + MNXM573 → MNXM1102072 + MNXM726800  (cytosol_2)
   Genes: HLX44_RS01270

14413. MNXR107476_c2
   MNXM1102072 + MNXM3507 → MNXM1 + MNXM1102167 + MNXM726760  (cytosol_2)
   Genes: HLX44_RS01270

14414. MNXR110361_c2_r
   MNXM1 + MNXM1102167 + MNXM858 → MNXM1102072 + MNXM4498  (cytosol_2)
   Genes: HLX44_RS01270

14415. MNXR107780_c2
   MNXM1102072 + MNXM2692 → MNXM1 + MNXM1102167 + MNXM1105835  (cytosol_2)
   Genes: HLX44_RS01725

14416. MNXR143579_c2_r
   MNXM1 + MNXM1102167 + MNXM880 → MNXM1102072 + MNXM739671  (cytosol_2)
   Genes: HLX44_RS01270

14417. MNXR146715_c2
   2 MNXM1102072 + MNXM414 → MNXM1 + 2 MNXM1102167 + MNXM739345  (cytosol_2)
   Genes: HLX44_RS05140 or HLX44_RS07940

14418. MNXR110363_c2_r
   MNXM1 + MNXM1102167 + MNXM2283 → MNXM1102072 + MNXM3506  (cytosol_2)
   Genes: HLX44_RS01270

14419. MNXR108123_c2
   MNXM1102072 + MNXM726800 → MNXM1 + MNXM1102167 + MNXM573  (cytosol_2)
   Genes: HLX44_RS01270

14420. MNXR110364_c2_r
   MNXM1 + MNXM1102167 + MNXM2865 → MNXM1102072 + MNXM735225  (cytosol_2)
   Genes: HLX44_RS01270

14421. MNXR110361_c2
   MNXM1102072 + MNXM4498 → MNXM1 + MNXM1102167 + MNXM858  (cytosol_2)
   Genes: HLX44_RS01270

14422. MNXR110922_c2_r
   MNXM1 + MNXM1102167 + MNXM2152 → MNXM1102072 + MNXM414  (cytosol_2)
   Genes: HLX44_RS05140 or HLX44_RS07940

14423. MNXR143579_c2
   MNXM1102072 + MNXM739671 → MNXM1 + MNXM1102167 + MNXM880  (cytosol_2)
   Genes: HLX44_RS01270

14424. MNXR149828_c2_r
   MNXM1102167 + MNXM739345 → MNXM1102072 + MNXM2152  (cytosol_2)
   Genes: HLX44_RS05140 or HLX44_RS07940

14425. MNXR110363_c2
   MNXM1102072 + MNXM3506 → MNXM1 + MNXM1102167 + MNXM2283  (cytosol_2)
   Genes: HLX44_RS01270

14426. MNXR108440_c2_r
   MNXM1102167 + MNXM92449 → MNXM1102072 + MNXM92324  (cytosol_2)
   Genes: HLX44_RS05960

14427. MNXR110364_c2
   MNXM1102072 + MNXM735225 → MNXM1 + MNXM1102167 + MNXM2865  (cytosol_2)
   Genes: HLX44_RS01270

14428. MNXR188594_c2
   MNXM1 + MNXM1103557 → MNXM13 + MNXM1104823  (cytosol_2)
   Genes: HLX44_RS07975

14429. MNXR142617_c2
   MNXM1 + MNXM730308 → MNXM146251 + MNXM13  (cytosol_2)
   Genes: HLX44_RS04035

14430. MNXR137939_c2
   H2O + MNXM146251 → MNXM730267  (cytosol_2)
   Genes: HLX44_RS14080

14431. MNXR151677_c2
   MNXM730267 → MNXM23 + MNXM172  (cytosol_2)

14432. MNXR104540_c2
   H2O + MNXM8 + MNXM172 → 2 MNXM1 + MNXM10 + MNXM25  (cytosol_2)
   Genes: HLX44_RS00445 or HLX44_RS05085 or HLX44_RS04540 or HLX44_RS14085 or HLX44_RS16870 or HLX44_RS19465 or HLX44_RS21550 or HLX44_RS22855

14433. MNXR147290_c2
   MNXM1 + MNXM10 + MNXM162559 → MNXM8 + MNXM729096  (cytosol_2)
   Genes: HLX44_RS03590

14434. MNXR96237_c2
   H2O + MNXM8 + MNXM457 → 2 MNXM1 + MNXM10 + MNXM289  (cytosol_2)
   Genes: HLX44_RS21550

14435. MNXR144432_c2
   MNXM1 + MNXM10 + MNXM723089 → MNXM8 + MNXM13204  (cytosol_2)
   Genes: HLX44_RS12830 or HLX44_RS14455 or HLX44_RS16025 and HLX44_RS12605 and HLX44_RS16435 and HLX44_RS18670 or HLX44_RS18685

14436. MNXR96327_c2
   MNXM8 + MNXM2757 → MNXM1 + MNXM10 + MNXM664  (cytosol_2)
   Genes: HLX44_RS13755

14437. MNXR150064_c2
   MNXM1 + MNXM10 + MNXM728719 → MNXM8 + MNXM6439  (cytosol_2)
   Genes: HLX44_RS03590

14438. MNXR150166_c2
   H2O + MNXM6439 → MNXM1 + MNXM236 + MNXM740696  (cytosol_2)

14439. MNXR102233_c2
   MNXM1 + MNXM291 → MNXM13 + MNXM39  (cytosol_2)
   Genes: HLX44_RS00430 or HLX44_RS05865

14440. rxn90013_c2
   MNXM1 + MNXM3 + MNXM39 → H2O + MNXM13 + MNXM286  (cytosol_2)
   Genes: HLX44_RS09840

14441. MNXR101884_c2
   MNXM8 + MNXM286 → MNXM1 + MNXM5 + MNXM735047  (cytosol_2)
   Genes: HLX44_RS03645

14442. MNXR102243_c2
   MNXM1 + MNXM20 → MNXM13 + MNXM172  (cytosol_2)
   Genes: HLX44_RS09070

14443. MNXR145015_c2
   MNXM1 + MNXM738702 + MNXM172 → MNXM5 + MNXM728793  (cytosol_2)
   Genes: HLX44_RS00445 or HLX44_RS05085 or HLX44_RS14085 or HLX44_RS16870 or HLX44_RS19465 or HLX44_RS21550 or HLX44_RS22855

14444. MNXR134314_c2
   MNXM5 + MNXM602 → MNXM1 + MNXM738702 + MNXM114461  (cytosol_2)
   Genes: HLX44_RS12655

14445. MNXR134314_c2_r
   MNXM1 + MNXM738702 + MNXM114461 → MNXM5 + MNXM602  (cytosol_2)
   Genes: HLX44_RS12655

14446. MNXR107551_c2
   MNXM5 + MNXM727276 + MNXM1107985 → MNXM1 + MNXM738702 + MNXM987  (cytosol_2)
   Genes: HLX44_RS01055 or HLX44_RS03945 or HLX44_RS14005 or HLX44_RS18600 or HLX44_RS19790

14447. MNXR102302_c2
   2 MNXM1 + MNXM738702 + MNXM1105060 → MNXM5 + MNXM114  (cytosol_2)
   Genes: HLX44_RS01985 or HLX44_RS03035 or HLX44_RS14585

14448. MNXR137689_c2
   MNXM114 + MNXM232 → MNXM1 + MNXM1105060 + MNXM191  (cytosol_2)
   Genes: HLX44_RS01985 or HLX44_RS04535 or HLX44_RS14585

14449. MNXR192608_c2_r
   MNXM1105762 + MNXM1105060 → MNXM114 + MNXM1105937  (cytosol_2)
   Genes: HLX44_RS04535

14450. MNXR192649_c2
   H2O + MNXM1105937 → 2 MNXM1 + MNXM728294 + MNXM1105928  (cytosol_2)
   Genes: HLX44_RS15265 or HLX44_RS15380

14451. MNXR192655_c2
   2 MNXM1 + MNXM738702 + MNXM1105928 → MNXM5 + MNXM1107623  (cytosol_2)
   Genes: HLX44_RS05055 or HLX44_RS14225

14452. MNXR157433_c2
   2 MNXM735438 + 2 MNXM1107623 + MNXM1092896 → 2 H2O + 5 MNXM1 + 2 MNXM1105927 + MNXM736417 + MNXM1485  (cytosol_2)
   Genes: HLX44_RS09045

14453. MNXR99497_c2
   MNXM735438 + MNXM162674 + MNXM1485 → H2O + MNXM1 + MNXM1105927 + MNXM726339 + MNXM736417  (cytosol_2)
   Genes: HLX44_RS11580

14454. MNXR103098_c2
   MNXM1 + MNXM730898 → MNXM13 + MNXM373  (cytosol_2)
   Genes: HLX44_RS07895

14455. MNXR190696_c2
   MNXM1 + MNXM3 + MNXM373 → MNXM11 + MNXM1104543  (cytosol_2)
   Genes: HLX44_RS17155

14456. MNXR190944_c2
   MNXM3 + MNXM1104543 → MNXM1 + MNXM40333 + MNXM727276  (cytosol_2)
   Genes: HLX44_RS08205

14457. MNXR151441_c2
   MNXM1 + MNXM737312 → H2O + MNXM13 + MNXM730221  (cytosol_2)
   Genes: HLX44_RS09995

14458. MNXR125761_c2
   MNXM1 + MNXM730221 → MNXM13 + MNXM473  (cytosol_2)
   Genes: HLX44_RS06760

14459. MNXR152947_c2
   H2O + MNXM8 + MNXM473 → MNXM1 + MNXM10 + MNXM737266  (cytosol_2)
   Genes: HLX44_RS00445 or HLX44_RS05085 or HLX44_RS04540 or HLX44_RS14085 or HLX44_RS16870 or HLX44_RS19465 or HLX44_RS21550 or HLX44_RS22855

14460. MNXR135777_c2
   MNXM1 + MNXM10 + MNXM5959 → MNXM8 + MNXM5679  (cytosol_2)
   Genes: HLX44_RS03590

14461. MNXR135712_c2
   MNXM1 + MNXM731940 + MNXM5679 → MNXM13 + MNXM740696 + MNXM6838  (cytosol_2)
   Genes: HLX44_RS03785 or HLX44_RS13355

14462. MNXR94945_c2
   MNXM1 + MNXM738702 + MNXM6838 → MNXM5 + MNXM5390  (cytosol_2)
   Genes: HLX44_RS07790

14463. MNXR94880_c2
   MNXM5390 → H2O + MNXM5960  (cytosol_2)
   Genes: HLX44_RS15835

14464. MNXR135779_c2
   MNXM1 + MNXM10 + MNXM5960 → MNXM8 + MNXM1469  (cytosol_2)
   Genes: HLX44_RS03590

14465. MNXR135713_c2
   MNXM1 + MNXM731940 + MNXM1469 → MNXM13 + MNXM740696 + MNXM6839  (cytosol_2)
   Genes: HLX44_RS03785 or HLX44_RS13355

14466. MNXR94947_c2
   MNXM1 + MNXM738702 + MNXM6839 → MNXM5 + MNXM6556  (cytosol_2)
   Genes: HLX44_RS07790

14467. MNXR152945_c2
   H2O + MNXM5 + MNXM473 → MNXM1 + MNXM738702 + MNXM737266  (cytosol_2)
   Genes: HLX44_RS00445 or HLX44_RS05085 or HLX44_RS04540 or HLX44_RS14085 or HLX44_RS16870 or HLX44_RS19465 or HLX44_RS21550 or HLX44_RS22855

14468. MNXR188820_c2
   MNXM1 + MNXM3 + MNXM58 → MNXM11 + MNXM1103086  (cytosol_2)
   Genes: HLX44_RS07950

14469. MNXR190488_c2
   MNXM3 + MNXM1103086 → MNXM1 + MNXM40333 + MNXM1104555  (cytosol_2)
   Genes: HLX44_RS07945 or HLX44_RS14575

14470. MNXR145903_c2
   MNXM741334 + MNXM1104555 → 2 MNXM1 + MNXM726339 + MNXM729076 + MNXM1103458  (cytosol_2)
   Genes: HLX44_RS05430 or HLX44_RS07960 or HLX44_RS15495 or HLX44_RS15630

14471. MNXR190736_c2
   H2O + MNXM1103458 → MNXM9 + MNXM728294  (cytosol_2)

14472. MNXR188533_c2
   H2O + MNXM728294 → MNXM9 + MNXM1105760  (cytosol_2)
   Genes: HLX44_RS11740 or HLX44_RS12645 or HLX44_RS20545

14473. MNXR133777_c2
   MNXM9 + MNXM1105760 → MNXM168 + MNXM1103205  (cytosol_2)
   Genes: HLX44_RS00620 or HLX44_RS01675 or HLX44_RS17755

14474. MNXR146175_c2_r
   MNXM733114 + MNXM1103205 → MNXM9 + MNXM1103400  (cytosol_2)
   Genes: HLX44_RS00620 or HLX44_RS01675

14475. MNXR146175_c2
   MNXM9 + MNXM1103400 → MNXM733114 + MNXM1103205  (cytosol_2)
   Genes: HLX44_RS00620 or HLX44_RS01675

14476. MNXR132656_c2_r
   MNXM732487 + MNXM1103205 → MNXM9 + MNXM1103335  (cytosol_2)
   Genes: HLX44_RS00620 or HLX44_RS01675

14477. MNXR145303_c2
   H2O + MNXM1103335 → MNXM732487 + MNXM1108051  (cytosol_2)
   Genes: HLX44_RS13775

14478. MNXR145269_c2
   MNXM732487 + MNXM1104453 → MNXM11 + MNXM1101868  (cytosol_2)
   Genes: HLX44_RS18220

14479. MNXR188527_c2
   H2O + MNXM1101868 → MNXM9 + MNXM1103335  (cytosol_2)
   Genes: HLX44_RS11740

14480. MNXR132656_c2
   MNXM9 + MNXM1103335 → MNXM732487 + MNXM1103205  (cytosol_2)
   Genes: HLX44_RS00620 or HLX44_RS01675

14481. MNXR133772_c2_r
   MNXM158 + MNXM1103205 → MNXM9 + MNXM1103104  (cytosol_2)
   Genes: HLX44_RS19595

14482. MNXR189906_c2
   MNXM1103104 + MNXM1103428 → MNXM1 + MNXM1104823 + MNXM1104559  (cytosol_2)
   Genes: HLX44_RS10295

14483. MNXR189751_c2
   MNXM3 + MNXM1104559 → MNXM40333 + MNXM1103428  (cytosol_2)
   Genes: HLX44_RS01260

14484. MNXR189682_c2
   MNXM1104207 + MNXM1103428 → MNXM1 + MNXM1103302 + MNXM1104559  (cytosol_2)
   Genes: HLX44_RS10295

14485. MNXR188531_c2
   H2O + MNXM1103302 → MNXM9 + MNXM1104207  (cytosol_2)
   Genes: HLX44_RS11740 or HLX44_RS12645 or HLX44_RS20545

14486. MNXR189000_c2
   MNXM1104207 + MNXM1101474 → MNXM1 + MNXM1103302 + MNXM1102128  (cytosol_2)
   Genes: HLX44_RS10295

14487. MNXR110814_c2_r
   MNXM1102128 + MNXM13157 → MNXM1104890 + MNXM3152  (cytosol_2)
   Genes: HLX44_RS21040

14488. MNXR108835_c2
   MNXM1104890 + MNXM4971 → MNXM1102128 + MNXM741785  (cytosol_2)
   Genes: HLX44_RS21040

14489. MNXR147757_c2_r
   MNXM1102128 + MNXM741363 → MNXM1104754 + MNXM738571  (cytosol_2)
   Genes: HLX44_RS21040

14490. MNXR152254_c2_r
   MNXM1104754 → MNXM1104702  (cytosol_2)
   Genes: HLX44_RS05585 or HLX44_RS09700 or HLX44_RS14280 or HLX44_RS23325

14491. MNXR142829_c2
   MNXM1104702 + MNXM148234 → MNXM1 + MNXM1102128 + MNXM145924  (cytosol_2)
   Genes: HLX44_RS16250

14492. MNXR147826_c2_r
   MNXM1102128 + MNXM737622 → MNXM1104529 + MNXM730688  (cytosol_2)
   Genes: HLX44_RS19545

14493. MNXR151860_c2
   MNXM1104529 + MNXM732762 → MNXM1102128 + MNXM739669  (cytosol_2)
   Genes: HLX44_RS17250

14494. MNXR152366_c2_r
   MNXM1102128 + MNXM739225 → MNXM1104702 + MNXM730005  (cytosol_2)

14495. MNXR152254_c2
   MNXM1104702 → MNXM1104754  (cytosol_2)
   Genes: HLX44_RS05585 or HLX44_RS09700 or HLX44_RS14280 or HLX44_RS23325

14496. MNXR152268_c2_r
   MNXM1106065 + MNXM1104754 → MNXM1104702 + MNXM1106067  (cytosol_2)

14497. MNXR152268_c2
   MNXM1104702 + MNXM1106067 → MNXM1106065 + MNXM1104754  (cytosol_2)

14498. MNXR152269_c2_r
   MNXM1104754 + MNXM1106068 → MNXM1104702 + MNXM1106067  (cytosol_2)
   Genes: HLX44_RS23330

14499. MNXR152122_c2
   H2O + 2 MNXM8 + MNXM1104702 → 3 MNXM1 + 2 MNXM10 + MNXM1104890  (cytosol_2)
   Genes: HLX44_RS09705 or HLX44_RS15730

14500. MNXR135781_c2
   MNXM1 + MNXM10 + MNXM728711 → MNXM8 + MNXM728537  (cytosol_2)
   Genes: HLX44_RS03590

14501. MNXR135714_c2
   MNXM1 + MNXM731940 + MNXM728537 → MNXM13 + MNXM740696 + MNXM3491  (cytosol_2)
   Genes: HLX44_RS03785 or HLX44_RS13355

14502. MNXR152668_c2
   MNXM1 + MNXM738702 + MNXM3491 → MNXM5 + MNXM735183  (cytosol_2)
   Genes: HLX44_RS07790

14503. MNXR147597_c2
   MNXM5 + MNXM1118 → MNXM1 + MNXM738702 + MNXM732881  (cytosol_2)
   Genes: HLX44_RS10420

14504. MNXR101032_c2
   MNXM1 + MNXM713 → MNXM13 + MNXM282  (cytosol_2)

14505. MNXR99492_c2
   MNXM735438 + MNXM162674 + MNXM282 → H2O + MNXM1 + MNXM1105927 + MNXM726339 + MNXM2212  (cytosol_2)
   Genes: HLX44_RS11580

14506. MNXR188836_c2
   MNXM1 + MNXM3 + MNXM2282 → MNXM11 + MNXM1103323  (cytosol_2)

14507. MNXR190609_c2
   MNXM3 + MNXM1103323 → MNXM1 + MNXM40333 + MNXM1103360  (cytosol_2)

14508. MNXR154426_c2
   MNXM741334 + MNXM1103360 → 2 MNXM1 + MNXM729076 + MNXM1103458 + MNXM1157  (cytosol_2)
   Genes: HLX44_RS15495

14509. MNXR152859_c2_r
   MNXM1 + MNXM1103458 + MNXM740696 → MNXM727276 + MNXM2214  (cytosol_2)
   Genes: HLX44_RS04735

14510. MNXR152859_c2
   MNXM727276 + MNXM2214 → MNXM1 + MNXM1103458 + MNXM740696  (cytosol_2)
   Genes: HLX44_RS04735

14511. MNXR146407_c2
   MNXM1 + MNXM3 + MNXM737787 → MNXM11 + MNXM726941  (cytosol_2)

14512. MNXR153452_c2
   3 MNXM1978 + 3 MNXM726941 → 10 MNXM1 + 6 MNXM728294 + MNXM883  (cytosol_2)

14513. MNXR104378_c2
   MNXM1 + MNXM738702 + MNXM611 → MNXM5 + MNXM602  (cytosol_2)
   Genes: HLX44_RS12655

14514. MNXR107662_c2
   MNXM5 + MNXM1686 → MNXM1 + MNXM738702 + MNXM518  (cytosol_2)
   Genes: HLX44_RS10715 or HLX44_RS17585 or HLX44_RS17875 or HLX44_RS18535

14515. MNXR104719_c2
   MNXM1 + MNXM737997 → MNXM13 + MNXM732052  (cytosol_2)
   Genes: HLX44_RS09510

14516. MNXR100329_c2
   MNXM3 + MNXM732052 → MNXM1 + MNXM40333 + MNXM275  (cytosol_2)
   Genes: HLX44_RS21190

14517. MNXR104843_c2
   MNXM1 + MNXM1492 → MNXM13 + MNXM1697  (cytosol_2)

14518. MNXR190579_c2
   MNXM3 + MNXM1697 + MNXM877 → MNXM1 + MNXM40333 + MNXM9 + MNXM1104880  (cytosol_2)

14519. MNXR163018_c2
   MNXM1 + 2 MNXM738702 + MNXM1094296 → H2O + 2 MNXM5 + MNXM1091955  (cytosol_2)
   Genes: HLX44_RS01995 or HLX44_RS03440

14520. MNXR163016_c2
   MNXM1091955 + MNXM1094297 → H2O + MNXM107 + MNXM1091744  (cytosol_2)
   Genes: none (spontaneous)

14521. MNXR191216_c2
   2 MNXM1 + MNXM107 + MNXM5156 → H2O + MNXM1107903 + MNXM5155  (cytosol_2)
   Genes: HLX44_RS11060

14522. MNXR192002_c2
   MNXM10 + 2 MNXM735438 + 2 MNXM1107903 → MNXM1 + MNXM8 + 2 MNXM732398  (cytosol_2)
   Genes: HLX44_RS11890

14523. MNXR163020_c2
   MNXM1 + 2 MNXM738702 + MNXM1094296 → H2O + 2 MNXM5 + MNXM1091699  (cytosol_2)
   Genes: HLX44_RS01995 or HLX44_RS03440

14524. MNXR163017_c2
   MNXM1094297 + MNXM1091699 → H2O + MNXM107 + MNXM1091709  (cytosol_2)
   Genes: none (spontaneous)

14525. MNXR135075_c2
   2 MNXM1 + MNXM107 + MNXM734754 → H2O + MNXM1107903 + MNXM731170  (cytosol_2)
   Genes: HLX44_RS11060

14526. MNXR192004_c2
   MNXM738702 + 2 MNXM735438 + 2 MNXM1107903 → MNXM1 + MNXM5 + 2 MNXM732398  (cytosol_2)
   Genes: HLX44_RS11890

14527. MNXR163022_c2
   MNXM1 + MNXM738702 + 2 MNXM1094296 → MNXM5 + 2 MNXM1094298  (cytosol_2)

14528. MNXR163023_c2
   MNXM1 + MNXM738702 + 2 MNXM1094298 → MNXM5 + 2 MNXM1094297  (cytosol_2)

14529. MNXR95016_c2
   H2O + MNXM5 + MNXM479 → 2 MNXM1 + MNXM738702 + MNXM735208  (cytosol_2)
   Genes: HLX44_RS00445 or HLX44_RS05085 or HLX44_RS04540 or HLX44_RS14085 or HLX44_RS16870 or HLX44_RS19465 or HLX44_RS21550 or HLX44_RS22855

14530. MNXR195377_c2
   MNXM1 + MNXM83 + MNXM91129 → MNXM11 + MNXM1137672  (cytosol_2)

14531. MNXR146667_c2
   H2O + MNXM1137672 → MNXM1 + MNXM9 + MNXM733031  (cytosol_2)
   Genes: HLX44_RS01915 or HLX44_RS15870 or HLX44_RS21025

14532. MNXR105091_c2
   H2O + 2 MNXM1 + MNXM733673 → MNXM13 + 2 MNXM729302 + MNXM69  (cytosol_2)
   Genes: HLX44_RS06615

14533. MNXR100304_c2
   H2O + MNXM8 + MNXM69 → 2 MNXM1 + MNXM10 + MNXM291  (cytosol_2)
   Genes: HLX44_RS00445 or HLX44_RS16870

14534. MNXR135783_c2
   MNXM1 + MNXM10 + MNXM5961 → MNXM8 + MNXM162372  (cytosol_2)
   Genes: HLX44_RS03590

14535. MNXR135715_c2
   MNXM1 + MNXM731940 + MNXM162372 → MNXM13 + MNXM740696 + MNXM6840  (cytosol_2)
   Genes: HLX44_RS03785 or HLX44_RS13355

14536. MNXR94949_c2
   MNXM1 + MNXM738702 + MNXM6840 → MNXM5 + MNXM6557  (cytosol_2)
   Genes: HLX44_RS07790

14537. MNXR148007_c2
   H2O + MNXM5 + MNXM741240 → 2 MNXM1 + MNXM738702 + MNXM268  (cytosol_2)
   Genes: HLX44_RS01945 and HLX44_RS01940 or HLX44_RS01940 or HLX44_RS01950 or HLX44_RS04705 or HLX44_RS04710 or HLX44_RS06945 or HLX44_RS06950 or HLX44_RS16275 or HLX44_RS16280

14538. MNXR105140_c2
   4 MNXM1 + MNXM414 → 4 MNXM13 + MNXM735625  (cytosol_2)
   Genes: HLX44_RS19785

14539. MNXR96883_c2
   2 MNXM1 + 2 MNXM735438 + MNXM735625 → 2 MNXM13 + 2 MNXM732620 + MNXM351  (cytosol_2)

14540. MNXR146111_c2
   3 MNXM737340 + MNXM351 → 3 MNXM25 + MNXM1108136  (cytosol_2)
   Genes: HLX44_RS19775

14541. MNXR134211_c2
   MNXM1108136 + MNXM726711 → 2 MNXM1 + MNXM78362  (cytosol_2)
   Genes: HLX44_RS11030 or HLX44_RS19780

14542. MNXR105153_c2
   H2O + 2 MNXM1 + MNXM117 → MNXM13 + 2 MNXM729302  (cytosol_2)
   Genes: HLX44_RS15760 and HLX44_RS15765 and HLX44_RS15770

14543. MNXR96486_c2
   2 MNXM3 + MNXM729302 + MNXM60 → 2 MNXM1 + 2 MNXM40333 + MNXM9 + MNXM138  (cytosol_2)
   Genes: HLX44_RS03840 or HLX44_RS07995 and HLX44_RS03835 or HLX44_RS07990

14544. MNXR106966_c2_r
   MNXM40333 + MNXM138 → MNXM3 + MNXM742  (cytosol_2)
   Genes: HLX44_RS11250

14545. MNXR95146_c2
   MNXM3 + MNXM402 + MNXM740692 → MNXM11 + MNXM728294 + MNXM726234  (cytosol_2)
   Genes: HLX44_RS07785

14546. MNXR99087_c2
   H2O + MNXM726234 → MNXM1 + MNXM402 + MNXM740692  (cytosol_2)
   Genes: HLX44_RS01955

14547. MNXR192030_c2
   MNXM1 + 2 MNXM1107755 → MNXM270 + MNXM737103  (cytosol_2)
   Genes: HLX44_RS01565 or HLX44_RS21690

14548. MNXR190029_c2
   MNXM737103 + MNXM1102295 → 2 H2O + MNXM1 + MNXM9 + MNXM1107755  (cytosol_2)
   Genes: HLX44_RS01555 and HLX44_RS21700

14549. MNXR151780_c2
   4 MNXM1 + MNXM735438 + 4 MNXM731962 → 2 H2O + 4 MNXM731953  (cytosol_2)
   Genes: HLX44_RS14270 or HLX44_RS17075 and HLX44_RS17080 and HLX44_RS17070

14550. MNXR151787_c2
   MNXM731834 + 2 MNXM731953 → 2 MNXM1 + MNXM23 + 2 MNXM731962  (cytosol_2)
   Genes: HLX44_RS04345

14551. MNXR188377_c2
   MNXM1 + MNXM1106093 → MNXM13 + MNXM1104266  (cytosol_2)
   Genes: HLX44_RS03785 or HLX44_RS13355

14552. MNXR188337_c2
   H2O + MNXM1104266 + MNXM69 → MNXM1 + MNXM727276 + MNXM1107192  (cytosol_2)
   Genes: HLX44_RS11490

14553. MNXR101439_c2
   MNXM8 + MNXM1107192 → MNXM1 + MNXM10 + MNXM46  (cytosol_2)
   Genes: HLX44_RS08235

14554. MNXR135787_c2
   MNXM1 + MNXM10 + MNXM5958 → MNXM8 + MNXM728703  (cytosol_2)
   Genes: HLX44_RS03590

14555. MNXR135729_c2
   MNXM728703 + MNXM732146 → MNXM90511 + MNXM740696  (cytosol_2)

14556. MNXR152849_c2
   MNXM1104266 + MNXM740696 → MNXM727276 + MNXM727677  (cytosol_2)
   Genes: HLX44_RS01945 or HLX44_RS01940 or HLX44_RS01940 or HLX44_RS01950 or HLX44_RS04705 or HLX44_RS04710 or HLX44_RS06945 or HLX44_RS06950 or HLX44_RS15970 or HLX44_RS16270 or HLX44_RS16275 or HLX44_RS16280 or HLX44_RS21925 and HLX44_RS01940 or HLX44_RS01950 or HLX44_RS04715 or HLX44_RS06940 or HLX44_RS16310 and HLX44_RS04150 or HLX44_RS03790 or HLX44_RS04220 or HLX44_RS09055 or HLX44_RS14605 or HLX44_RS14965 or HLX44_RS15980 or HLX44_RS19760 or HLX44_RS19720

14557. MNXR190571_c2
   MNXM3 + MNXM727276 + MNXM26 → MNXM11 + MNXM728294 + MNXM1104266  (cytosol_2)
   Genes: HLX44_RS08470 or HLX44_RS14635

14558. MNXR188714_c2
   MNXM9 + MNXM1104266 → MNXM727276 + MNXM280  (cytosol_2)
   Genes: HLX44_RS14100

14559. MNXR95269_c2_r
   MNXM40333 + MNXM280 → MNXM3 + MNXM26  (cytosol_2)
   Genes: HLX44_RS08360

14560. MNXR154356_c2
   MNXM3 + MNXM26 → MNXM11 + MNXM1092501  (cytosol_2)
   Genes: HLX44_RS08405

14561. MNXR189032_c2
   MNXM3 + MNXM26 → MNXM11 + MNXM1103443  (cytosol_2)
   Genes: HLX44_RS08405 or HLX44_RS08470 or HLX44_RS14635

14562. MNXR189030_c2
   MNXM727276 + MNXM1103443 → MNXM1 + MNXM728294 + MNXM1104266  (cytosol_2)
   Genes: HLX44_RS08405 or HLX44_RS08470 or HLX44_RS14635

14563. MNXR188826_c2
   MNXM1104266 + MNXM737787 → MNXM727276 + MNXM418  (cytosol_2)
   Genes: HLX44_RS21290

14564. MNXR152927_c2
   MNXM1094289 + MNXM418 + MNXM741334 → MNXM1 + MNXM26 + MNXM726339 + MNXM729076 + MNXM738068  (cytosol_2)
   Genes: HLX44_RS08610

14565. MNXR188216_c2
   MNXM1 + MNXM727276 + MNXM1104627 → H2O + MNXM20 + MNXM1104266  (cytosol_2)
   Genes: HLX44_RS15145

14566. MNXR188722_c2
   MNXM1104266 + MNXM118 → MNXM1 + MNXM727276 + MNXM1153  (cytosol_2)
   Genes: HLX44_RS15485

14567. MNXR95900_c2
   H2O + MNXM735438 + MNXM1153 → MNXM729302 + MNXM732620 + MNXM1527  (cytosol_2)
   Genes: HLX44_RS00445 or HLX44_RS01270 or HLX44_RS02065 or HLX44_RS01945 or HLX44_RS01940 or HLX44_RS01940 or HLX44_RS01950 or HLX44_RS03615 or HLX44_RS03490 or HLX44_RS03485 or HLX44_RS02660 or HLX44_RS02730 or HLX44_RS02735 or HLX44_RS03115 or HLX44_RS03090 or HLX44_RS04715 or HLX44_RS05085 or HLX44_RS05320 or HLX44_RS04355 or HLX44_RS04540 or HLX44_RS04705 or HLX44_RS04705 or HLX44_RS04710 or HLX44_RS04710 or HLX44_RS06400 or HLX44_RS06110 or HLX44_RS05550 or HLX44_RS05895 or HLX44_RS07445 or HLX44_RS06945 or HLX44_RS06950 or HLX44_RS08935 or HLX44_RS08660 or HLX44_RS08655 or HLX44_RS08610 or HLX44_RS08420 or HLX44_RS09680 or HLX44_RS09685 or HLX44_RS09695 or HLX44_RS09720 or HLX44_RS09710 or HLX44_RS10585 or HLX44_RS10335 or HLX44_RS10215 or HLX44_RS10420 or HLX44_RS11580 or HLX44_RS11810 or HLX44_RS13630 or HLX44_RS13920 or HLX44_RS14085 or HLX44_RS14600 or HLX44_RS14470 or HLX44_RS15130 or HLX44_RS15625 or HLX44_RS16270 or HLX44_RS16270 or HLX44_RS16275 or HLX44_RS16275 or HLX44_RS16280 or HLX44_RS16310 or HLX44_RS16315 or HLX44_RS16870 or HLX44_RS16725 or HLX44_RS16790 or HLX44_RS17015 or HLX44_RS18380 or HLX44_RS18195 or HLX44_RS19465 or HLX44_RS19730 or HLX44_RS20545 or HLX44_RS21550 or HLX44_RS21890 or HLX44_RS21920 or HLX44_RS21925 or HLX44_RS21965 or HLX44_RS22855 and HLX44_RS01940 or HLX44_RS01950 or HLX44_RS01950 or HLX44_RS01950 or HLX44_RS15970 and HLX44_RS04660 and HLX44_RS08690 or HLX44_RS15015 or HLX44_RS15010 and HLX44_RS09360 and HLX44_RS11060 or HLX44_RS16585 or HLX44_RS16355 and HLX44_RS14985 and HLX44_RS15980 and HLX44_RS21205 and HLX44_RS21200 or HLX44_RS06985

14568. MNXR101805_c2
   H2O + MNXM8 + MNXM1527 → 2 MNXM1 + MNXM10 + MNXM2083  (cytosol_2)
   Genes: HLX44_RS00445 or HLX44_RS05085 or HLX44_RS04540 or HLX44_RS14085 or HLX44_RS14805 or HLX44_RS16870 or HLX44_RS19465 or HLX44_RS21550 or HLX44_RS22855

14569. MNXR192071_c2
   MNXM1 + MNXM10 + MNXM1108176 → MNXM8 + MNXM1233  (cytosol_2)
   Genes: HLX44_RS10420

14570. MNXR149249_c2
   MNXM1233 + MNXM90093 → MNXM731248 + MNXM3704  (cytosol_2)
   Genes: HLX44_RS05185 or HLX44_RS05190 and HLX44_RS19995 or HLX44_RS19995

14571. MNXR143524_c2_r
   MNXM722989 + MNXM3704 → MNXM1107851 + MNXM90093  (cytosol_2)
   Genes: HLX44_RS14770

14572. MNXR143524_c2
   MNXM1107851 + MNXM90093 → MNXM722989 + MNXM3704  (cytosol_2)
   Genes: HLX44_RS14770

14573. MNXR149249_c2_r
   MNXM731248 + MNXM3704 → MNXM1233 + MNXM90093  (cytosol_2)
   Genes: HLX44_RS05185 or HLX44_RS05190 and HLX44_RS19995 or HLX44_RS19995

14574. MNXR192071_c2_r
   MNXM8 + MNXM1233 → MNXM1 + MNXM10 + MNXM1108176  (cytosol_2)
   Genes: HLX44_RS10420

14575. MNXR111836_c2
   MNXM1 + MNXM10 + MNXM2968 → MNXM8 + MNXM10616  (cytosol_2)
   Genes: HLX44_RS15390

14576. MNXR111836_c2_r
   MNXM8 + MNXM10616 → MNXM1 + MNXM10 + MNXM2968  (cytosol_2)
   Genes: HLX44_RS15390

14577. MNXR113850_c2
   2 MNXM1 + 2 MNXM10 + MNXM735438 → 2 H2O + 2 MNXM8  (cytosol_2)
   Genes: HLX44_RS08935

14578. MNXR96365_c2
   H2O + MNXM8 + MNXM371 → 2 MNXM1 + MNXM10 + MNXM217  (cytosol_2)
   Genes: HLX44_RS16870

14579. MNXR104809_c2
   2 MNXM1 + 2 MNXM10 + MNXM617 → 2 MNXM8 + MNXM1103936  (cytosol_2)
   Genes: HLX44_RS00800 and HLX44_RS02480 or HLX44_RS10640 or HLX44_RS18100 or HLX44_RS19940

14580. MNXR190916_c2
   MNXM8 + MNXM1103936 → MNXM1 + MNXM10 + MNXM281  (cytosol_2)
   Genes: HLX44_RS00800 and HLX44_RS02480 or HLX44_RS10640 or HLX44_RS18100 or HLX44_RS19940

14581. MNXR173149_c2
   MNXM1 + MNXM10 + MNXM112 → MNXM8 + MNXM1233  (cytosol_2)
   Genes: HLX44_RS10420

14582. MNXR191939_c2_r
   MNXM5 + MNXM1233 → MNXM1 + MNXM738702 + MNXM1108176  (cytosol_2)
   Genes: HLX44_RS10420

14583. MNXR192437_c2
   MNXM3 + MNXM1108176 → MNXM1 + MNXM40333 + MNXM1106067  (cytosol_2)

14584. MNXR152269_c2
   MNXM1104702 + MNXM1106067 → MNXM1104754 + MNXM1106068  (cytosol_2)
   Genes: HLX44_RS23330

14585. MNXR145962_c2
   MNXM1106068 → MNXM1105858  (cytosol_2)
   Genes: HLX44_RS11840

14586. MNXR195425_c2
   H2O + MNXM1105858 → MNXM9 + MNXM1137670  (cytosol_2)
   Genes: HLX44_RS15775

14587. MNXR134274_c2
   MNXM1137670 → MNXM1105026  (cytosol_2)
   Genes: HLX44_RS12070

14588. MNXR107081_c2
   MNXM3 + MNXM1105026 → MNXM1 + MNXM40333 + MNXM1105856  (cytosol_2)
   Genes: HLX44_RS13090

14589. MNXR191976_c2
   MNXM1105856 → MNXM1107898  (cytosol_2)
   Genes: HLX44_RS18530

14590. MNXR173116_c2
   MNXM1103428 + MNXM1107898 → MNXM1 + MNXM1106095 + MNXM1104559  (cytosol_2)
   Genes: HLX44_RS08270

14591. MNXR189836_c2
   MNXM1 + MNXM73 + MNXM1104559 → MNXM23 + MNXM1103428  (cytosol_2)
   Genes: HLX44_RS08265

14592. MNXR189684_c2
   H2O + MNXM1103428 → MNXM1 + MNXM9 + MNXM1104559  (cytosol_2)
   Genes: HLX44_RS04030

14593. MNXR189674_c2
   H2O + MNXM1104559 → 2 MNXM1 + MNXM9 + MNXM1101868  (cytosol_2)
   Genes: HLX44_RS08935

14594. MNXR106446_c2
   2 MNXM1 + MNXM735438 + MNXM291 → 2 MNXM13 + MNXM732620  (cytosol_2)
   Genes: HLX44_RS00430 or HLX44_RS05865

14595. MNXR101486_c2
   MNXM732620 + MNXM738804 → H2O + MNXM8825  (cytosol_2)
   Genes: HLX44_RS00720

14596. MNXR145595_c2
   MNXM741334 + MNXM8825 → H2O + MNXM729076 + MNXM738804  (cytosol_2)
   Genes: HLX44_RS00720

14597. MNXR188373_c2
   H2O + MNXM3 + MNXM738804 → MNXM9 + MNXM11 + MNXM1102072  (cytosol_2)
   Genes: HLX44_RS08895

14598. MNXR153385_c2
   MNXM1102072 + MNXM35431 → MNXM1 + MNXM1102167 + MNXM1106873  (cytosol_2)
   Genes: HLX44_RS01270

14599. MNXR191197_c2
   2 MNXM1 + 2 MNXM1107908 → MNXM735438 + MNXM732620  (cytosol_2)
   Genes: HLX44_RS00480 or HLX44_RS13010 or HLX44_RS14730

14600. MNXR189722_c2
   MNXM732620 + MNXM738804 → H2O + MNXM1106044  (cytosol_2)
   Genes: HLX44_RS00725

14601. MNXR145591_c2
   MNXM741334 + MNXM1106044 → H2O + MNXM729076 + MNXM738804  (cytosol_2)
   Genes: HLX44_RS00725

14602. MNXR101474_c2
   H2O + MNXM738804 → MNXM729302 + MNXM159 + MNXM652  (cytosol_2)
   Genes: HLX44_RS21880

14603. MNXR109104_c2_r
   MNXM729302 + MNXM159 + MNXM1093360 → H2O + MNXM1676  (cytosol_2)
   Genes: HLX44_RS03490 or HLX44_RS03485 or HLX44_RS10335

14604. MNXR109104_c2
   H2O + MNXM1676 → MNXM729302 + MNXM159 + MNXM1093360  (cytosol_2)
   Genes: HLX44_RS03490 or HLX44_RS03485 or HLX44_RS10335

14605. MNXR104315_c2_r
   MNXM729302 + MNXM159 + MNXM732923 → H2O + MNXM731932  (cytosol_2)
   Genes: HLX44_RS03490 or HLX44_RS03485 or HLX44_RS10335

14606. MNXR104315_c2
   H2O + MNXM731932 → MNXM729302 + MNXM159 + MNXM732923  (cytosol_2)
   Genes: HLX44_RS03490 or HLX44_RS03485 or HLX44_RS10335

14607. MNXR100252_c2
   MNXM3 + MNXM729302 + MNXM88512 → MNXM1 + MNXM40333 + MNXM9 + MNXM88510  (cytosol_2)
   Genes: HLX44_RS21890

14608. MNXR140333_c2
   MNXM1 + MNXM738702 + MNXM735438 + MNXM739527 → H2O + MNXM5 + MNXM727822  (cytosol_2)
   Genes: HLX44_RS16725

14609. MNXR100699_c2
   MNXM5 + MNXM736064 → 2 MNXM1 + MNXM738702 + MNXM848  (cytosol_2)
   Genes: HLX44_RS01985 or HLX44_RS14585

14610. MNXR188730_c2
   MNXM1 + MNXM73 + MNXM1102191 → MNXM23 + MNXM1103718  (cytosol_2)
   Genes: HLX44_RS08265

14611. MNXR188539_c2
   H2O + MNXM1103718 → MNXM1 + MNXM9 + MNXM1102191  (cytosol_2)
   Genes: HLX44_RS04030 or HLX44_RS15060

14612. MNXR190800_c2
   H2O + MNXM1102191 → 2 MNXM1 + MNXM9 + MNXM1103302  (cytosol_2)
   Genes: HLX44_RS08935

14613. MNXR155303_c2_r
   MNXM1 + MNXM736425 + MNXM1103302 → MNXM734041 + MNXM1104403  (cytosol_2)

14614. MNXR145988_c2
   MNXM1104403 + MNXM66 → MNXM1 + MNXM1103302 + MNXM734044  (cytosol_2)

14615. MNXR147433_c2_r
   MNXM1103302 + MNXM740943 → MNXM66 + MNXM732256  (cytosol_2)
   Genes: HLX44_RS07275

14616. MNXR99856_c2
   MNXM162426 + MNXM66 → MNXM740692 + MNXM91053  (cytosol_2)
   Genes: HLX44_RS07785

14617. MNXR95148_c2
   MNXM3 + MNXM740692 + MNXM750 → MNXM11 + MNXM728294 + MNXM90185  (cytosol_2)
   Genes: HLX44_RS07785

14618. MNXR154162_c2_r
   MNXM728294 + MNXM1104266 → MNXM727276 + MNXM1092501  (cytosol_2)
   Genes: HLX44_RS08405

14619. MNXR96667_c2
   MNXM3 + MNXM727276 + MNXM2555 → MNXM11 + MNXM728294 + MNXM727687  (cytosol_2)
   Genes: HLX44_RS16815

14620. MNXR154172_c2_r
   MNXM728294 + MNXM1104266 → MNXM727276 + MNXM1092494  (cytosol_2)
   Genes: HLX44_RS14635

14621. MNXR157256_c2
   MNXM3 + MNXM727276 + MNXM3382 → MNXM11 + MNXM728294 + MNXM733470  (cytosol_2)

14622. MNXR190613_c2_r
   MNXM728294 + MNXM737340 → MNXM1103622  (cytosol_2)
   Genes: HLX44_RS13575

14623. MNXR190613_c2
   MNXM1103622 → MNXM728294 + MNXM737340  (cytosol_2)
   Genes: HLX44_RS13575

14624. MNXR153601_c2
   MNXM737340 + MNXM7517 → MNXM25 + MNXM727390  (cytosol_2)

14625. MNXR147043_c2
   MNXM727276 + MNXM25 + MNXM1103428 → MNXM9 + MNXM1104774 + MNXM1104559  (cytosol_2)
   Genes: HLX44_RS07700 and HLX44_RS07705

14626. MNXR147650_c2_r
   MNXM9 + MNXM1104559 + MNXM1104182 → MNXM1 + MNXM727276 + MNXM1103428 + MNXM1747  (cytosol_2)
   Genes: HLX44_RS07700 and HLX44_RS07705

14627. MNXR188549_c2
   H2O + MNXM1103428 → MNXM1 + MNXM11 + MNXM1101868  (cytosol_2)
   Genes: HLX44_RS15065 or HLX44_RS18280

14628. MNXR105310_c2
   MNXM1 + MNXM20 + MNXM256 → MNXM13 + MNXM3480  (cytosol_2)
   Genes: HLX44_RS00500

14629. MNXR146793_c2
   MNXM3480 + MNXM1024 → MNXM256 + MNXM735017  (cytosol_2)
   Genes: HLX44_RS00500

14630. MNXR104888_c2
   MNXM3 + MNXM256 → MNXM40333 + MNXM1341  (cytosol_2)
   Genes: HLX44_RS07845

14631. MNXR146314_c2
   MNXM40333 + MNXM741334 → H2O + MNXM729076 + MNXM735047  (cytosol_2)
   Genes: HLX44_RS05430 or HLX44_RS15495 or HLX44_RS15630 or (HLX44_RS16155 and HLX44_RS16160 and HLX44_RS16165)

14632. MNXR101940_c2
   MNXM3 + MNXM735047 → MNXM40333 + MNXM286  (cytosol_2)
   Genes: HLX44_RS01260

14633. MNXR97173_c2
   H2O + MNXM286 → MNXM1 + MNXM11 + MNXM432  (cytosol_2)
   Genes: HLX44_RS17915 or HLX44_RS18280

14634. MNXR145476_c2
   MNXM1 + MNXM741553 → MNXM13 + MNXM806  (cytosol_2)
   Genes: HLX44_RS03965